One subsystem of tarmodelspmobe (hongzhonglu/AlphaGEM), a genome-scale metabolic model of an organism or community that the file does not name: 8 reactions.

1. 1-phosphatidyl-1D-myo-inositol 3-phosphate (1-16:0, 2-16:1) transport, vacuolar membrane-Golgi membrane
   1-phosphatidyl-1D-myo-inositol 3-phosphate (1-16:0, 2-16:1) [vm] <-> 1-phosphatidyl-1D-myo-inositol 3-phosphate (1-16:0, 2-16:1) [gm]

2. 1-phosphatidyl-1D-myo-inositol 3-phosphate (1-16:1, 2-16:1) transport, vacuolar membrane-Golgi membrane
   1-phosphatidyl-1D-myo-inositol 3-phosphate (1-16:1, 2-16:1) [vm] <-> 1-phosphatidyl-1D-myo-inositol 3-phosphate (1-16:1, 2-16:1) [gm]

3. 1-phosphatidyl-1D-myo-inositol 3-phosphate (1-18:0, 2-16:1) transport, vacuolar membrane-Golgi membrane
   1-phosphatidyl-1D-myo-inositol 3-phosphate (1-18:0, 2-16:1) [vm] <-> 1-phosphatidyl-1D-myo-inositol 3-phosphate (1-18:0, 2-16:1) [gm]

4. 1-phosphatidyl-1D-myo-inositol 3-phosphate (1-18:1, 2-16:1) transport, vacuolar membrane-Golgi membrane
   1-phosphatidyl-1D-myo-inositol 3-phosphate (1-18:1, 2-16:1) [vm] <-> 1-phosphatidyl-1D-myo-inositol 3-phosphate (1-18:1, 2-16:1) [gm]

5. 1-phosphatidyl-1D-myo-inositol 3-phosphate (1-16:0, 2-18:1) transport, vacuolar membrane-Golgi membrane
   1-phosphatidyl-1D-myo-inositol 3-phosphate (1-16:0, 2-18:1) [vm] <-> 1-phosphatidyl-1D-myo-inositol 3-phosphate (1-16:0, 2-18:1) [gm]

6. 1-phosphatidyl-1D-myo-inositol 3-phosphate (1-16:1, 2-18:1) transport, vacuolar membrane-Golgi membrane
   1-phosphatidyl-1D-myo-inositol 3-phosphate (1-16:1, 2-18:1) [vm] <-> 1-phosphatidyl-1D-myo-inositol 3-phosphate (1-16:1, 2-18:1) [gm]

7. 1-phosphatidyl-1D-myo-inositol 3-phosphate (1-18:0, 2-18:1) transport, vacuolar membrane-Golgi membrane
   1-phosphatidyl-1D-myo-inositol 3-phosphate (1-18:0, 2-18:1) [vm] <-> 1-phosphatidyl-1D-myo-inositol 3-phosphate (1-18:0, 2-18:1) [gm]

8. 1-phosphatidyl-1D-myo-inositol 3-phosphate (1-18:1, 2-18:1) transport, vacuolar membrane-Golgi membrane
   1-phosphatidyl-1D-myo-inositol 3-phosphate (1-18:1, 2-18:1) [vm] <-> 1-phosphatidyl-1D-myo-inositol 3-phosphate (1-18:1, 2-18:1) [gm]

Subsystem: Transport [vm, gm]